Cardiolipin Biosynthesis CL(i-14:0/i-12:0/a-25:0/i-14:0) (SMP0061745, PW062697)

Organism: Homo sapiens
Category: Metabolite Pathway / Disease

Summary
Cardiolipin (CL) is an important component of the inner mitochondrial membrane where it constitutes about 20% of the total lipid composition. It is essential for the optimal function of numerous enzymes that are involved in mitochondrial energy metabolism. (Wikipedia) Cardiolipin biosynthesis occurs mainly in the mitochondria, but there also exists an alternative synthesis route for CDP-diacylglycerol that takes place in the endoplasmic reticulum. This second route may supplement this pathway. All membrane-localized enzymes are coloured dark green in the image. First, dihydroxyacetone phosphate (or glycerone phosphate) from glycolysis is used by the cytosolic enzyme glycerol-3-phosphate dehydrogenase [NAD(+)] to synthesize sn-glycerol 3-phosphate. Second, the mitochondrial outer membrane enzyme glycerol-3-phosphate acyltransferase esterifies an acyl-group to the sn-1 position of sn-glycerol 3-phosphate to form 1-acyl-sn-glycerol 3-phosphate (lysophosphatidic acid or LPA). Third, the enzyme 1-acyl-sn-glycerol-3-phosphate acyltransferase converts LPA into phosphatidic acid (PA or 1,2-diacyl-sn-glycerol 3-phosphate) by esterifying an acyl-group to the sn-2 position of the glycerol backbone. PA is then transferred to the inner mitochondrial membrane to continue cardiolipin synthesis. Fourth, magnesium-dependent phosphatidate cytidylyltransferase catalyzes the conversion of PA into CDP-diacylglycerol. Fifth, CDP-diacylglycerol--glycerol-3-phosphate 3-phosphatidyltransferase synthesizes phosphatidylglycerophosphate (PGP). Sixth, phosphatidylglycerophosphatase and protein-tyrosine phosphatase dephosphorylates PGP to form phosphatidylglycerol (PG). Last, cardiolipin synthase catalyzes the synthesis of cardiolipin by transferring a phosphatidyl group from a second CDP-diacylglycerol to PG. It requires a divalent metal cation cofactor. Newly synthesized cardiolipins undergo remodeling, a process carried out by the enzyme tafazzin. A mutated tafazzin gene disrupts this post-synthetic remodeling and causes Barth syndrome (BTHS), an X-linked human disease (PMID: 16973164). BTHS patients seem to lack acyl specificity and consequently, many potential cardiolipin species can exist (PMID: 16226238).

Proteins
Phosphatidate cytidylyltransferase 2 (CDS2, O95674); Cardiolipin synthase (CRLS1, Q9UJA2); CDP-diacylglycerol--glycerol-3-phosphate 3-phosphatidyltransferase, mitochondrial (PGS1, Q32NB8); Glycerol-3-phosphate acyltransferase 1, mitochondrial (GPAM, Q9HCL2); Glycerol-3-phosphate dehydrogenase [NAD(+)], cytoplasmic (GPD1, P21695); Phosphatidylglycerophosphatase and protein-tyrosine phosphatase 1 (PTPMT1, Q8WUK0); 1-acyl-sn-glycerol-3-phosphate acyltransferase epsilon (AGPAT5, Q9NUQ2)

Metabolites
CDP-DG(a-25:0/i-14:0); CDP-DG(i-14:0/i-12:0); CL(i-14:0/i-12:0/a-25:0/i-14:0); Coenzyme A; Cytidine monophosphate; Cytidine triphosphate; Dihydroxyacetone phosphate; Glycerol 3-phosphate; Hydrogen Ion; Isododecanoyl-CoA; Isotetradecanoyl-CoA; LPA(i-14:0/0:0); NAD; NADH; PA(i-14:0/i-12:0); PG(i-14:0/i-12:0); PGP(i-14:0/i-12:0); Phosphate; Pyrophosphate; Water

Reactions
1. NADH + Dihydroxyacetone phosphate + Hydrogen Ion => NAD + Glycerol 3-phosphate; catalysed by Glycerol-3-phosphate dehydrogenase [NAD(+)], cytoplasmic (GPD1)
2. Isotetradecanoyl-CoA + Glycerol 3-phosphate => Coenzyme A + LPA(i-14:0/0:0); catalysed by Glycerol-3-phosphate acyltransferase 1, mitochondrial (GPAM)
3. LPA(i-14:0/0:0) + Isododecanoyl-CoA => Coenzyme A + PA(i-14:0/i-12:0); catalysed by 1-acyl-sn-glycerol-3-phosphate acyltransferase epsilon (AGPAT5)
4. PA(i-14:0/i-12:0) + Cytidine triphosphate => CDP-DG(i-14:0/i-12:0) + Pyrophosphate; catalysed by Phosphatidate cytidylyltransferase 2 (CDS2); EC 2.7.7.41
5. CDP-DG(i-14:0/i-12:0) + Glycerol 3-phosphate => Cytidine monophosphate + PGP(i-14:0/i-12:0); catalysed by CDP-diacylglycerol--glycerol-3-phosphate 3-phosphatidyltransferase, mitochondrial (PGS1); EC 2.7.8.5
6. Water + PGP(i-14:0/i-12:0) => PG(i-14:0/i-12:0) + Phosphate; catalysed by Phosphatidylglycerophosphatase and protein-tyrosine phosphatase 1 (PTPMT1)
7. PG(i-14:0/i-12:0) + CDP-DG(a-25:0/i-14:0) => Cytidine monophosphate + CL(i-14:0/i-12:0/a-25:0/i-14:0); catalysed by Cardiolipin synthase (CRLS1)

Linked pathways
Glycolysis via Dihydroxyacetone phosphate

References
PMID 16678169, PMID 21173190, PMID 22409430, PMID 18238778, PMID 16460752, PMID 24549054, PMID 7772607, PMID 14702039, PMID 17974005